# Cardiolipin Biosynthesis CL(i-12:0/14:0/15:0/i-18:0) (SMP0309833)

Organism: Mus musculus
Category: Metabolite Pathway / Metabolic

## Description
Cardiolipin (CL) is an important component of the inner mitochondrial membrane where it constitutes about 20% of the total lipid composition. It is essential for the optimal function of numerous enzymes that are involved in mitochondrial energy metabolism (Wikipedia). Cardiolipin biosynthesis occurs mainly in the mitochondria, but there also exists an alternative synthesis route for CDP-diacylglycerol that takes place in the endoplasmic reticulum. This second route may supplement this pathway. All membrane-localized enzymes are coloured dark green in the image. First, dihydroxyacetone phosphate (or glycerone phosphate) from glycolysis is used by the cytosolic enzyme glycerol-3-phosphate dehydrogenase [NAD(+)] to synthesize sn-glycerol 3-phosphate. Second, the mitochondrial outer membrane enzyme glycerol-3-phosphate acyltransferase esterifies an acyl-group to the sn-1 position of sn-glycerol 3-phosphate to form 1-acyl-sn-glycerol 3-phosphate (lysophosphatidic acid or LPA). Third, the enzyme 1-acyl-sn-glycerol-3-phosphate acyltransferase converts LPA into phosphatidic acid (PA or 1,2-diacyl-sn-glycerol 3-phosphate) by esterifying an acyl-group to the sn-2 position of the glycerol backbone. PA is then transferred to the inner mitochondrial membrane to continue cardiolipin synthesis. Fourth, magnesium-dependent phosphatidate cytidylyltransferase catalyzes the conversion of PA into CDP-diacylglycerol. Fifth, CDP-diacylglycerol--glycerol-3-phosphate 3-phosphatidyltransferase synthesizes phosphatidylglycerophosphate (PGP). Sixth, phosphatidylglycerophosphatase and protein-tyrosine phosphatase dephosphorylates PGP to form phosphatidylglycerol (PG). Last, cardiolipin synthase catalyzes the synthesis of cardiolipin by transferring a phosphatidyl group from a second CDP-diacylglycerol to PG. It requires a divalent metal cation cofactor.

## References
PMID 3027100, PMID 3755721, PMID 3015943, PMID 1721057, PMID 16682971, PMID 16141072